Ether lipid metabolism in Homo sapiens
Subsystem of Generic genome-scale metabolic model of Homo sapiens (vttresearch/Comp2GPR), a genome-scale metabolic model of Homo sapiens. It holds 11 reactions and 39 genes.
The model file names no subsystems; reactions are grouped by the subsystem or pathway that their identifiers have in BiGG, VMH, KEGG or MetaCyc, so a group may be only a fragment of its pathway.

1. 1-Alkyl-2-acyl-sn-glycero-3-phosphate phosphohydrolase (MAR07598), EC 3.1.3.4
   2-acyl-1-alkyl-sn-glycero-3-phosphate + H2O => 1-alkyl-2-acylglycerol + Pi  (cytosol)
   Genes: PLPP1 or LPIN2 or PLPPR2 or PLPPR4 or PLPPR3 or LPIN3 or LPIN1 or PLPP2 or PLPP5 or PLPP3 or PLPP4

2. CDPethanolamine:1-alkyl-2-acylglycerol ethanolaminephosphotransferase (MAR07599), EC 2.7.8.1
   1-alkyl-2-acylglycerol + CDP-ethanolamine => 1-alkyl-2-acylglycerophosphoethanolamine + CMP + H+  (cytosol)
   Genes: CEPT1 or SELENOI

3. ethanolaminephosphotransferase (1-alkenyl-2-acylglycerol) (MAR07604), EC 2.7.8.1
   1-alkenyl-2-acylglycerol + CDP-ethanolamine <=> CMP + H+ + O-1-alk-1-enyl-2-acyl-sn-glycero-3-phosphoethanolamine  (cytosol)
   Genes: CEPT1 or SELENOI

4. plasmenylethanolamine 2-acylhydrolase (MAR07603), EC 3.1.1.4
   H2O + O-1-alk-1-enyl-2-acyl-sn-glycero-3-phosphoethanolamine => 1-(1-alkenyl)-sn-glycero-3-phosphoethanolamine + H+ + fatty acid pool  (cytosol)
   Genes: PLA2G10 or PLA2G3 or PLA2G4C or PLA2G4A or PLA2G2D or PLA2G12A or PLA2G5 or PLA2G2F or PLA2G4D or PLB1 or PLA2G4F or PLA2G1B or PLAAT3 or PLA2G6 or PLA2G4E or PLA2G2A or PLA2G2E or PLA2G4B

5. Acyl-CoA:1-alkenylglycerophosphoethanolamine O-acyltransferase (MAR07602), EC 2.3.1.23
   1-(1-alkenyl)-sn-glycero-3-phosphoethanolamine + acyl-CoA pool => CoA + O-1-alk-1-enyl-2-acyl-sn-glycero-3-phosphoethanolamine  (cytosol)
   Genes: LPCAT2 or LPCAT3 or LPCAT1 or LPCAT4

6. phospholipase D (O-1-alk-1-enyl-2-acyl-sn-glycero-3-phosphoethanolamine) (MAR07605), EC 3.1.4.4
   H2O + O-1-alk-1-enyl-2-acyl-sn-glycero-3-phosphoethanolamine => 2-acyl-1-(1-alkenyl)-sn-glycero-3-phosphate + ethanolamine + H+  (cytosol)
   Genes: PLD1 or PLD2

7. Lysoplasmalogen ethanolamine phosphohydrolase (MAR07606), EC 3.1.4.38
   1-(1-alkenyl)-sn-glycero-3-phosphoethanolamine + H2O => 1-(1-alkenyl)-sn-glycerol + ethanolamine-phosphate + H+  (cytosol)

8. 1-(1-Alkenyl)-sn-glycero-3-phosphoethanolamine ethanolaminehydrolase (MAR07607), EC 3.1.4.39
   1-(1-alkenyl)-sn-glycero-3-phosphoethanolamine + H+ + H2O => 1-(1-alkenyl)-sn-glycero-3-phosphate + ethanolamine  (cytosol)
   Genes: ENPP2

9. CDP-choline:1-alkyl-2-acetylglycerol cholinephosphotransferase (MAR07610), EC 2.7.8.2
   1-alkyl-2-acetyl-sn-glycerol + CDP-choline <=> 2-acetyl-1-alkyl-sn-glycero-3-phosphocholine + CMP + H+  (cytosol)
   Genes: CHPT1 or CEPT1

10. Acyl-CoA:1-alkyl-sn-glycero-3-phosphocholine O-acyltransferase (MAR07614), EC 2.3.1.23
   1-organyl-2-lyso-sn-glycero-3-phosphocholine + acyl-CoA pool => 1-radyl-2-acyl-sn-glycero-3-phosphocholine + CoA  (cytosol)
   Genes: LPCAT2 or LPCAT3 or LPCAT1 or LPCAT4

11. plasmanylcholine 2-acylhydrolase (MAR07615), EC 3.1.1.4
   1-radyl-2-acyl-sn-glycero-3-phosphocholine + H2O => 1-organyl-2-lyso-sn-glycero-3-phosphocholine + H+ + fatty acid pool  (cytosol)
   Genes: PLA2G10 or PLA2G3 or PLA2G4C or PLA2G4A or PLA2G2D or PLA2G12A or PLA2G5 or PLA2G2F or PLA2G4D or PLB1 or PLA2G4F or PLA2G1B or PLAAT3 or PLA2G6 or PLA2G4E or PLA2G2A or PLA2G2E or PLA2G4B